SRR9274600.asm1 (Gibbons-Lab/2021_microbiome_course_data): Lysine biosynthesis
Organism: an organism or community that the file does not name
5 reactions and 5 genes.
The model file names no subsystems; reactions are grouped by the subsystem or pathway that their identifiers have in BiGG, VMH, KEGG or MetaCyc, so a group may be only a fragment of its pathway.

1. Dihydrodipicolinate reductase (NADH) reversible (DHDPRx_r), EC 1.3.1.26
   2,3-Dihydrodipicolinate + H+ + Nicotinamide adenine dinucleotide - reduced -> Nicotinamide adenine dinucleotide + 2,3,4,5-Tetrahydrodipicolinate  (cytosol)
   Genes: k141_176_81
   MetaNetX MNXR134417

2. L-2,3,4,5-tetrahydrodipicolinate N2-acetyltransferase (THPAT), EC 2.3.1.-, 2.3.1.89
   Acetyl-CoA + H2O + 2,3,4,5-Tetrahydrodipicolinate <-> Coenzyme A + N-Acetyl-L-2-amino-6-oxopimelate  (cytosol)
   Genes: k141_125_112 or k141_189_48
   Rhea 13085, 13086; KEGG R04364; MetaNetX MNXR95864

3. E N-acetyl-L,L-diaminopimelate aminotransferase (ADAPAT), EC 2.6.1.-
   L-Glutamate + N-Acetyl-L-2-amino-6-oxopimelate <-> 2-Oxoglutarate + N6-Acetyl-LL-2,6-diaminoheptanedioate  (cytosol)
   Genes: k141_62_56
   Rhea 25315, 25316; KEGG R04467; MetaNetX MNXR95434

4. AACT
   Acetyl-CoA + 2-Oxoglutarate + H2O + 2 H+ <-> Coenzyme A + 2 Hydroxybutane 1 2 4 tricarboxylate C7H7O7  (cytosol)
   Genes: k141_84_9

5. HICITD
   Homoisocitrate C7H7O7 + Nicotinamide adenine dinucleotide <-> 2 Oxoadipate + CO2 + 3 H+ + Nicotinamide adenine dinucleotide - reduced  (cytosol)
   Genes: k141_84_9

Genes: k141_84_9, k141_62_56, k141_176_81, k141_125_112, k141_189_48